Thiamine metabolism in Nitrosomonas eutropha (strain C91)
Subsystem of Path2Models BMID000000140974, a genome-scale metabolic model of Nitrosomonas eutropha (strain C91). It holds 11 reactions and 12 genes.
The model assigns no subsystems; reactions are grouped by the KEGG pathway of their KEGG reaction, so a group may be only a fragment of its pathway. Arrows are two-way because the pipeline did not curate directions.

1. glycine oxidase (MNXR17317_i), EC 1.4.3.19
   2-iminoacetate <-> glycine  (intracellular)
   Genes: Neut_1902

2. L-cysteine:[ThiI] sulfurtransferase (MNXR48815_i), EC 2.8.1.7
   L-cysteine zwitterion + [Enzyme]-cysteine <-> L-alanine zwitterion + [Enzyme]-S-sulfanylcysteine  (intracellular)
   Genes: Neut_0269 or Neut_1238

3. ATP:4-amino-2-methyl-5-phosphomethylpyrimidine phosphotransferase (MNXR55840_i), EC 2.7.4.7
   2-Methyl-4-amino-5-hydroxymethylpyrimidine diphosphate + ADP <-> ATP + 4-amino-2-methyl-5-phosphonatomethylpyrimidine(2-)  (intracellular)
   Genes: Neut_1539 or MetaCyc_GHT6_1568_MONOMER

4. ATP:4-amino-5-hydroxymethyl-2-methylpyrimidine 5-phosphotransferase (MNXR2985_i), EC 2.7.1.49
   H(+) + ADP + 4-amino-2-methyl-5-phosphonatomethylpyrimidine(2-) <-> ATP + 4-amino-5-hydroxymethyl-2-methylpyrimidine  (intracellular)
   Genes: Neut_1539 or MetaCyc_GHT6_1568_MONOMER

5. R03472 (MNXR15334_i)
   4-amino-5-hydroxymethyl-2-methylpyrimidine <-> 5-amino-1-(5-phosphonato-D-ribosyl)imidazol-3-ium  (intracellular)
   Genes: Neut_0196

6. 2-methyl-4-amino-5-hydroxymethylpyrimidine-diphosphate:4-methyl-5-(2-phosphoethyl)-thiazole 2-methyl-4-aminopyridine-5-methenyltransferase (MNXR55960_i), EC 2.5.1.3
   H(+) + 2-Methyl-4-amino-5-hydroxymethylpyrimidine diphosphate + 4-methyl-5-(2-phosphonatooxyethyl)thiazole(2-) <-> diphosphate(3-) + thiamine(1+) monophosphate(2-)  (intracellular)
   Genes: Neut_1538 or MetaCyc_GHT6_1567_MONOMER

7. ATP:thiamin-phosphate phosphotransferase (MNXR55959_i), EC 2.7.4.16
   ATP + thiamine(1+) monophosphate(2-) <-> ADP + Thiamine diphosphate  (intracellular)
   Genes: Neut_2519 or MetaCyc_GHT6_2563_MONOMER

8. Thiamin diphosphate phosphohydrolase (MNXR55934_i), EC 3.6.1.15
   H2O + Thiamine diphosphate <-> H(+) + thiamine(1+) monophosphate(2-) + phosphate  (intracellular)
   Genes: Neut_2519

9. 1-Deoxy-D-xylulose-5-phosphate pyruvate-lyase (carboxylating) (MNXR1819_i), EC 2.2.1.7
   H(+) + pyruvate + D-glyceraldehyde 3-phosphate <-> CO(2) + 1-deoxy-D-xylulose 5-phosphate(2-)  (intracellular)
   Genes: Neut_1501 or MetaCyc_GHT6_1530_MONOMER

10. ATP:4-methyl-5-(2-hydroxyethyl)-thiazole 2-phosphotransferase (MNXR2946_i), EC 2.7.1.50
   H(+) + ADP + 4-methyl-5-(2-phosphonatooxyethyl)thiazole(2-) <-> ATP + 5-(2-hydroxyethyl)-4-methylthiazole  (intracellular)
   Genes: MetaCyc_GHT6_1567_MONOMER

11. 2-(2-carboxy-4-methylthiazol-5-yl)ethyl phosphate isomerase (MNXR19154_i), EC 5.3.99.10
   2-(2-carboxy-4-methylthiazol-5-yl)ethyl phosphate <-> (R,Z)- 2-(2-carboxy-4-methylthiazol-5(2H)-ylidene)ethyl phosphate  (intracellular)